One subsystem of AGORA2 Campylobacter coli 2698, a genome-scale metabolic model of Campylobacter coli 2698, version 2.01: 223 reactions.

- (S)-propane-1,2-diol [extracellular space] <=> (S)-propane-1,2-diol [periplasm]. (S)-propane-1,2-diol diffusion extracellular to periplasm, no gene assigned.
- (S)-propane-1,2-diol [periplasm] <=> (S)-propane-1,2-diol [cytosol]. S-Propane-1,2-diol facilitated transport, periplasmatic, no gene assigned.
- 2-Demethylmenaquinone 8 [extracellular space] <=> 2-Demethylmenaquinone 8 [periplasm]. 2-Demethylmenaquinone 8 diffusion extracellular to periplasm, no gene assigned.
- 2-Demethylmenaquinone 8 [periplasm] + ATP [cytosol] + Water [cytosol] => 2-Demethylmenaquinone 8 [cytosol] + ADP [cytosol] + proton [cytosol] + hydrogenphosphate [cytosol]. 2-Demethylmenaquinone 8 uptake via ABC transporter, periplasmatic, no gene assigned.
- 7-Aminoclonazepam [extracellular space] <=> 7-Aminoclonazepam [periplasm]. 7-Aminoclonazepam diffusion extracellular to periplasm, no gene assigned.
- 7-Aminoclonazepam [periplasm] <=> 7-Aminoclonazepam [cytosol]. 7-Aminoclonazepam transport, reversible, hypothetical reaction, periplasmatic, no gene assigned.
- Acetate [extracellular space] <=> Acetate [periplasm]. acetate diffusion extracellular to periplasm, no gene assigned.
- Acetate [periplasm] <=> Acetate [cytosol]. acetate transporter, periplasmatic, no gene assigned.
- Adenine [extracellular space] <=> Adenine [periplasm]. Adenine diffusion extracellular to periplasm, no gene assigned.
- Adenosine [extracellular space] <=> Adenosine [periplasm]. Adenosine diffusion extracellular to periplasm, no gene assigned.
- Adenosine [periplasm] + proton [periplasm] <=> Adenosine [cytosol] + proton [cytosol]. Adenosine Transport Cnt3, periplasmatic, no gene assigned.
- 2-Oxoglutarate [extracellular space] <=> 2-Oxoglutarate [periplasm]. 2-Oxoglutarate diffusion extracellular to periplasm, no gene assigned.
- 2-Oxoglutarate [periplasm] + proton [periplasm] <=> 2-Oxoglutarate [cytosol] + proton [cytosol]. 2-oxoglutarate reversible transport via symport, periplasmatic, no gene assigned.
- L-alanyl-L-aspartate [extracellular space] <=> L-alanyl-L-aspartate [periplasm]. L-alanyl-L-aspartate diffusion extracellular to periplasm, no gene assigned.
- L-alanyl-L-aspartate [periplasm] + ATP [cytosol] + Water [cytosol] => ADP [cytosol] + L-alanyl-L-aspartate [cytosol] + proton [cytosol] + hydrogenphosphate [cytosol]. L-alanyl-L-aspartate transport via ABC system, periplasmatic, no gene assigned.
- L-alanyl-L-glutamine [extracellular space] <=> L-alanyl-L-glutamine [periplasm]. L-alanyl-L-glutamine diffusion extracellular to periplasm, no gene assigned.
- L-alanyl-L-glutamine [periplasm] + ATP [cytosol] + Water [cytosol] => ADP [cytosol] + L-alanyl-L-glutamine [cytosol] + proton [cytosol] + hydrogenphosphate [cytosol]. L-alanyl-L-glutamine transport via ABC system, periplasmatic, no gene assigned.
- L-alanyl-L-glutamate [extracellular space] <=> L-alanyl-L-glutamate [periplasm]. L-alanyl-L-glutamate diffusion extracellular to periplasm, no gene assigned.
- L-alanyl-L-glutamate [periplasm] + ATP [cytosol] + Water [cytosol] => ADP [cytosol] + L-alanyl-L-glutamate [cytosol] + proton [cytosol] + hydrogenphosphate [cytosol]. L-alanyl-L-glutamate transport via ABC system, periplasmatic, no gene assigned.
- L-alanylglycine [extracellular space] <=> L-alanylglycine [periplasm]. L-alanylglycine diffusion extracellular to periplasm, no gene assigned.
- L-alanylglycine [periplasm] + ATP [cytosol] + Water [cytosol] => ADP [cytosol] + L-alanylglycine [cytosol] + proton [cytosol] + hydrogenphosphate [cytosol]. L-alanylglycine transport via ABC system, periplasmatic, no gene assigned.
- L-alanyl-L-histidine [extracellular space] <=> L-alanyl-L-histidine [periplasm]. L-alanyl-L-histidine diffusion extracellular to periplasm, no gene assigned.
- L-alanyl-L-histidine [periplasm] + ATP [cytosol] + Water [cytosol] => ADP [cytosol] + L-alanyl-L-histidine [cytosol] + proton [cytosol] + hydrogenphosphate [cytosol]. L-alanyl-L-histidine transport via ABC system, periplasmatic, no gene assigned.
- L-alanyl-L-leucine [extracellular space] <=> L-alanyl-L-leucine [periplasm]. L-alanyl-L-leucine diffusion extracellular to periplasm, no gene assigned.
- L-alanyl-L-leucine [periplasm] + ATP [cytosol] + Water [cytosol] => ADP [cytosol] + L-alanyl-L-leucine [cytosol] + proton [cytosol] + hydrogenphosphate [cytosol]. L-alanyl-L-leucine transport via ABC system, periplasmatic, no gene assigned.
- L-alanyl-L-threonine [extracellular space] <=> L-alanyl-L-threonine [periplasm]. L-alanyl-L-threonine diffusion extracellular to periplasm, no gene assigned.
- L-alanyl-L-threonine [periplasm] + ATP [cytosol] + Water [cytosol] => ADP [cytosol] + L-alanyl-L-threonine [cytosol] + proton [cytosol] + hydrogenphosphate [cytosol]. L-alanyl-L-threonine transport via ABC system, periplasmatic, no gene assigned.
- 7-Amino Nitrozepam [extracellular space] <=> 7-Amino Nitrozepam [periplasm]. 7-Amino Nitrozepam diffusion extracellular to periplasm, no gene assigned.
- 7-Amino Nitrozepam [periplasm] <=> 7-Amino Nitrozepam [cytosol]. 7-Amino Nitrozepam transport, reversible, hypothetical reaction, periplasmatic, no gene assigned.
- L-arginine [extracellular space] <=> L-arginine [periplasm]. L-arginine diffusion extracellular to periplasm, no gene assigned.
- L-arginine [periplasm] + proton [periplasm] => L-arginine [cytosol] + proton [cytosol]. L arginine transport in via proton symport, periplasmatic, no gene assigned.
- L-asparagine [extracellular space] <=> L-asparagine [periplasm]. L-asparagine diffusion extracellular to periplasm, no gene assigned.
- L-asparagine [periplasm] + proton [periplasm] <=> L-asparagine [cytosol] + proton [cytosol]. L-asparagine reversible transport via proton symport, periplasmatic, no gene assigned.
- arsenite [extracellular space] <=> arsenite [periplasm]. arsenite diffusion extracellular to periplasm, no gene assigned.
- arsenite [periplasm] <=> arsenite [cytosol]. arsenite transport via diffusion, periplasmatic, no gene assigned.
- arsenate [extracellular space] <=> arsenate [periplasm]. arsenate diffusion extracellular to periplasm, no gene assigned.
- arsenate [periplasm] <=> arsenate [cytosol]. Arsenate transport via permease, periplasmatic, no gene assigned.
- L-aspartate [extracellular space] <=> L-aspartate [periplasm]. L-aspartate diffusion extracellular to periplasm, no gene assigned.
- L-aspartate [periplasm] + 3 proton [periplasm] => L-aspartate [cytosol] + 3 proton [cytosol]. L-asparate transport via proton symport (3 H), periplasmatic, no gene assigned.
- L-aspartate [periplasm] + proton [periplasm] => L-aspartate [cytosol] + proton [cytosol]. L-aspartate transport in via proton symport, periplasmatic, no gene assigned.
- Biotin [extracellular space] <=> Biotin [periplasm]. Biotin diffusion extracellular to periplasm, no gene assigned.
- Benzamide [periplasm] + proton [periplasm] <=> Benzamide [cytosol] + proton [cytosol]. Benzamide transport via proton symport, periplasm, no gene assigned.
- benzoate [cytosol] => benzoate [periplasm]. beta-glucuronidase reaction product export Benzoate, periplasmatic, no gene assigned.
- benzoate [extracellular space] <=> benzoate [periplasm]. benzoate diffusion extracellular to periplasm, no gene assigned.
- chenodeoxycholate [extracellular space] <=> chenodeoxycholate [periplasm]. chenodeoxycholate diffusion extracellular to periplasm, no gene assigned.
- calcium(2+) [extracellular space] <=> calcium(2+) [periplasm]. calcium(2+) diffusion extracellular to periplasm (EC 3.6.3.8), no gene assigned.
- calcium(2+) [periplasm] + proton [cytosol] => calcium(2+) [cytosol] + proton [periplasm]. Calcium transport via proton antiport, irreversible, periplasmatic, no gene assigned.
- ATP [cytosol] + Cadmium [cytosol] + Water [cytosol] => ADP [cytosol] + Cadmium [periplasm] + proton [cytosol] + hydrogenphosphate [cytosol]. cadmium transport out via ABC system, periplasmatic, no gene assigned.
- Cadmium [cytosol] + proton [periplasm] + potassium [periplasm] <=> Cadmium [periplasm] + proton [cytosol] + potassium [cytosol]. cadmium transport out via antiport, reversible, periplasmatic, no gene assigned.
- Cadmium [extracellular space] <=> Cadmium [periplasm]. Cadmium diffusion extracellular to periplasm, no gene assigned.
- potassium [periplasm] <=> potassium [cytosol]. potassium transport via uniport reversible (facilitated diffusion), periplasmatic, no gene assigned.
- proton [periplasm] + potassium [cytosol] => proton [cytosol] + potassium [periplasm]. potassium proton antiporter irreversible, periplasmatic, no gene assigned.
- potassium [extracellular space] <=> potassium [periplasm]. potassium diffusion extracellular to periplasm, no gene assigned.
- proton [periplasm] + potassium [periplasm] + Zinc [cytosol] <=> proton [cytosol] + potassium [cytosol] + Zinc [periplasm]. ZN2t4, periplasmatic, no gene assigned.
- Zinc [extracellular space] <=> Zinc [periplasm]. Zinc diffusion extracellular to periplasm, no gene assigned.
- ATP [cytosol] + Water [cytosol] + Zinc [periplasm] => ADP [cytosol] + proton [cytosol] + hydrogenphosphate [cytosol] + Zinc [cytosol]. zinc transport via ABC system, periplasmatic (EC 3.6.3.5), no gene assigned.
- L-cysteinylglycine [extracellular space] <=> L-cysteinylglycine [periplasm]. L-cysteinylglycine diffusion extracellular to periplasm, no gene assigned.
- ATP [cytosol] + L-cysteinylglycine [periplasm] + Water [cytosol] => ADP [cytosol] + L-cysteinylglycine [cytosol] + proton [cytosol] + hydrogenphosphate [cytosol]. L-cysteinylglycine transport via ABC system, periplasmatic, no gene assigned.
- Chloramphenicol [extracellular space] <=> Chloramphenicol [periplasm]. Chloramphenicol diffusion extracellular to periplasm, no gene assigned.
- Chloramphenicol [periplasm] <=> Chloramphenicol [cytosol]. Chloramphenicol transport, reversible, hypothetical reaction, periplasmatic, no gene assigned.
- Cholate [extracellular space] <=> Cholate [periplasm]. Cholate diffusion extracellular to periplasm, no gene assigned.
- Chloride [extracellular space] <=> Chloride [periplasm]. Chloride diffusion extracellular to periplasm, no gene assigned.
- Chloride [periplasm] <=> Chloride [cytosol]. Major Facilitator(MFS) TCDB:2.A.1.14.6, periplasmatic, no gene assigned.
- Carbon dioxide [extracellular space] <=> Carbon dioxide [periplasm]. carbon dioxide diffusion extracellular to periplasm, no gene assigned.
- Carbon dioxide [periplasm] <=> Carbon dioxide [cytosol]. CO2 Transporter via Diffusion, periplasmatic, no gene assigned.
- Co2+ [extracellular space] <=> Co2+ [periplasm]. Co2+ diffusion extracellular to periplasm, no gene assigned.
- Co2+ [cytosol] <=> Co2+ [periplasm]. cobalt transport in/out via permease (no H+), periplasmatic, no gene assigned.
- Cu2+ [extracellular space] <=> Cu2+ [periplasm]. Cu2+ diffusion extracellular to periplasm, no gene assigned.
- ATP [cytosol] + Cu2+ [periplasm] + Water [cytosol] => ADP [cytosol] + Cu2+ [cytosol] + proton [cytosol] + hydrogenphosphate [cytosol]. Copper transport via ABC system, periplasmatic, no gene assigned.
- ATP [cytosol] + Cu2+ [cytosol] + Water [cytosol] => ADP [cytosol] + Cu2+ [periplasm] + proton [cytosol] + hydrogenphosphate [cytosol]. Copper export via ATPase, periplasmatic, no gene assigned.
- L-cysteine [extracellular space] <=> L-cysteine [periplasm]. L-cysteine diffusion extracellular to periplasm, no gene assigned.
- Clonazepam [extracellular space] <=> Clonazepam [periplasm]. Clonazepam diffusion extracellular to periplasm, no gene assigned.
- Clonazepam [periplasm] <=> Clonazepam [cytosol]. Clonazepam transport, reversible, hypothetical reaction, periplasmatic, no gene assigned.
- deoxycholic acid [extracellular space] <=> deoxycholic acid [periplasm]. deoxycholic acid diffusion extracellular to periplasm, no gene assigned.
- laurate [extracellular space] <=> laurate [periplasm]. laurate diffusion extracellular to periplasm, no gene assigned.
- laurate [periplasm] <=> laurate [cytosol]. Fatty acid (dodecanoate) transport via facilitated irreversible diffusion, periplasmatic, no gene assigned.
- glycochenodeoxycholate [extracellular space] <=> glycochenodeoxycholate [periplasm]. glycochenodeoxycholate diffusion extracellular to periplasm, no gene assigned.
- Dimethyl sulfoxide [extracellular space] <=> Dimethyl sulfoxide [periplasm]. Dimethyl sulfoxide diffusion extracellular to periplasm, no gene assigned.
- Dimethyl sulfide [extracellular space] <=> Dimethyl sulfide [periplasm]. Dimethyl sulfide diffusion extracellular to periplasm, no gene assigned.
- Fe2+ [extracellular space] <=> Fe2+ [periplasm]. Fe2+ diffusion extracellular to periplasm, no gene assigned.
- ATP [cytosol] + Fe2+ [periplasm] + Water [cytosol] => ADP [cytosol] + Fe2+ [cytosol] + proton [cytosol] + hydrogenphosphate [cytosol]. iron (II) transport via ABC system, periplasmatic, no gene assigned.
- Fe3+ [extracellular space] <=> Fe3+ [periplasm]. Fe3+ diffusion extracellular to periplasm, no gene assigned.
- ATP [cytosol] + Fe3+ [periplasm] + Water [cytosol] => ADP [cytosol] + Fe3+ [cytosol] + proton [cytosol] + hydrogenphosphate [cytosol]. iron (III) transport via ABC system, periplasmatic (EC 3.6.3.30), no gene assigned.
- Ferrichrome [extracellular space] <=> Ferrichrome [periplasm]. Ferrichrome diffusion extracellular to periplasm, no gene assigned.
- ATP [cytosol] + Ferrichrome [periplasm] + Water [cytosol] => ADP [cytosol] + Ferrichrome [cytosol] + proton [cytosol] + hydrogenphosphate [cytosol]. Ferrichrome transport via ABC module, periplasmatic (EC 3.6.3.34), no gene assigned.
- L-fucose [extracellular space] <=> L-fucose [periplasm]. L-fucose diffusion extracellular to periplasm, no gene assigned.
- 2 L-fucose [periplasm] + proton [periplasm] <=> 2 L-fucose [cytosol] + proton [cytosol]. L-fucose transport via proton symport (2 per proton), periplasmatic, no gene assigned.
- Fumarate [extracellular space] <=> Fumarate [periplasm]. Fumarate diffusion extracellular to periplasm, no gene assigned.
- Fumarate [periplasm] + proton [periplasm] <=> Fumarate [cytosol] + proton [cytosol]. fumarate reversible transport via symport, periplasmatic, no gene assigned.
- D-Galactose [extracellular space] <=> D-Galactose [periplasm]. D-Galactose diffusion extracellular to periplasm, no gene assigned.
- D-Galactose [periplasm] + 2 proton [periplasm] <=> D-Galactose [cytosol] + 2 proton [cytosol]. D-Galactose Transport via Proton Symport, periplasmatic, no gene assigned.
- glycolaldehyde [extracellular space] <=> glycolaldehyde [periplasm]. glycolaldehyde diffusion extracellular to periplasm, no gene assigned.
- glycolaldehyde [periplasm] <=> glycolaldehyde [cytosol]. Glycoaldehydye reversible transport, periplasmatic, no gene assigned.
- glycocholate [extracellular space] <=> glycocholate [periplasm]. Glycocholate diffusion extracellular to periplasm, no gene assigned.
- D-glucose [extracellular space] <=> D-glucose [periplasm]. D-glucose diffusion extracellular to periplasm, no gene assigned.
- D-glucose [periplasm] + proton [periplasm] => D-glucose [cytosol] + proton [cytosol]. D-glucose transport in via proton symport, periplasmatic, no gene assigned.
- L-glutamine [extracellular space] <=> L-glutamine [periplasm]. L-glutamine diffusion extracellular to periplasm, no gene assigned.
- L-glutamine [periplasm] + proton [periplasm] <=> L-glutamine [cytosol] + proton [cytosol]. L-glutamine reversible transport via proton symport, periplasmatic, no gene assigned.
- L-glutamate [extracellular space] <=> L-glutamate [periplasm]. L-glutamate diffusion extracellular to periplasm, no gene assigned.
- L-glutamate [periplasm] + proton [periplasm] <=> L-glutamate [cytosol] + proton [cytosol]. L-glutamate transport via proton symport, reversible, periplasmatic, no gene assigned.
- L-glutamate [periplasm] + Sodium [periplasm] => L-glutamate [cytosol] + Sodium [cytosol]. Major Facilitator (Mfs) Tcdb:2.A.18.6.3, periplasmatic, no gene assigned.
- Glycyl-L-asparagine [extracellular space] <=> Glycyl-L-asparagine [periplasm]. Glycyl-L-asparagine diffusion extracellular to periplasm, no gene assigned.
- ATP [cytosol] + Glycyl-L-asparagine [periplasm] + Water [cytosol] => ADP [cytosol] + Glycyl-L-asparagine [cytosol] + proton [cytosol] + hydrogenphosphate [cytosol]. Glycyl-L-asparagine transport via ABC system, periplasmatic, no gene assigned.
- Glycyl-L-aspartate [extracellular space] <=> Glycyl-L-aspartate [periplasm]. Glycyl-L-aspartate diffusion extracellular to periplasm, no gene assigned.
- ATP [cytosol] + Glycyl-L-aspartate [periplasm] + Water [cytosol] => ADP [cytosol] + Glycyl-L-aspartate [cytosol] + proton [cytosol] + hydrogenphosphate [cytosol]. Glycyl-L-aspartate transport via ABC system, periplasmatic, no gene assigned.
- Gly-Cys [extracellular space] <=> Gly-Cys [periplasm]. Gly-Cys diffusion extracellular to periplasm, no gene assigned.
- ATP [cytosol] + Gly-Cys [periplasm] + Water [cytosol] => ADP [cytosol] + Gly-Cys [cytosol] + proton [cytosol] + hydrogenphosphate [cytosol]. Gly-Cys ABC transporter, periplasmatic, no gene assigned.
- Glycyl-L-glutamine [extracellular space] <=> Glycyl-L-glutamine [periplasm]. Glycyl-L-glutamine diffusion extracellular to periplasm, no gene assigned.
- ATP [cytosol] + Glycyl-L-glutamine [periplasm] + Water [cytosol] => ADP [cytosol] + Glycyl-L-glutamine [cytosol] + proton [cytosol] + hydrogenphosphate [cytosol]. Glycyl-L-glutamine transport via ABC system, periplasmatic, no gene assigned.
- Glycyl-L-glutamate [extracellular space] <=> Glycyl-L-glutamate [periplasm]. Glycyl-L-glutamate diffusion extracellular to periplasm, no gene assigned.
- ATP [cytosol] + Glycyl-L-glutamate [periplasm] + Water [cytosol] => ADP [cytosol] + Glycyl-L-glutamate [cytosol] + proton [cytosol] + hydrogenphosphate [cytosol]. Glycyl-L-glutamate transport via ABC system, periplasmatic, no gene assigned.
- Glycylleucine [extracellular space] <=> Glycylleucine [periplasm]. Glycylleucine diffusion extracellular to periplasm, no gene assigned.
- Glycylleucine [periplasm] + proton [periplasm] => Glycylleucine [cytosol] + proton [cytosol]. Transport of Glycylleucine by the Apical Pept1 Amino Acid Transporters, periplasmatic, no gene assigned.
- Glycyl-L-methionine [extracellular space] <=> Glycyl-L-methionine [periplasm]. Glycyl-L-methionine diffusion extracellular to periplasm, no gene assigned.
- ATP [cytosol] + Glycyl-L-methionine [periplasm] + Water [cytosol] => ADP [cytosol] + Glycyl-L-methionine [cytosol] + proton [cytosol] + hydrogenphosphate [cytosol]. Glycyl-L-methionine transport via ABC system, periplasmatic, no gene assigned.
- Glycylphenylalanine [extracellular space] <=> Glycylphenylalanine [periplasm]. Glycylphenylalanine diffusion extracellular to periplasm, no gene assigned.
- ATP [cytosol] + Glycylphenylalanine [periplasm] + Water [cytosol] => ADP [cytosol] + Glycylphenylalanine [cytosol] + proton [cytosol] + hydrogenphosphate [cytosol]. Glycyl-L-phenylalanine transport via ABC system, periplasmatic, no gene assigned.
- Glycylproline [extracellular space] <=> Glycylproline [periplasm]. Glycylproline diffusion extracellular to periplasm, no gene assigned.
- ATP [cytosol] + Glycylproline [periplasm] + Water [cytosol] => ADP [cytosol] + Glycylproline [cytosol] + proton [cytosol] + hydrogenphosphate [cytosol]. Glycyl-L-proline transport via ABC system, periplasmatic, no gene assigned.
- Glycyl-L-tyrosine [extracellular space] <=> Glycyl-L-tyrosine [periplasm]. Glycyl-L-tyrosine diffusion extracellular to periplasm, no gene assigned.
- ATP [cytosol] + Glycyl-L-tyrosine [periplasm] + Water [cytosol] => ADP [cytosol] + Glycyl-L-tyrosine [cytosol] + proton [cytosol] + hydrogenphosphate [cytosol]. Glycyl-L-tyrosine transport via ABC system, periplasmatic, no gene assigned.
- Glycine [extracellular space] <=> Glycine [periplasm]. Glycine diffusion extracellular to periplasm, no gene assigned.
- Water [extracellular space] <=> Water [periplasm]. Water diffusion extracellular to periplasm, no gene assigned.
- Water [periplasm] <=> Water [cytosol]. H2O Transport via Diffusion, periplasmatic, no gene assigned.
- ATP [cytosol] + Water [cytosol] + Hg2+ [cytosol] => ADP [cytosol] + proton [cytosol] + Hg2+ [periplasm] + hydrogenphosphate [cytosol]. Mercury (Hg+2) ABC transporter, periplasmatic, no gene assigned.
- Hg2+ [extracellular space] <=> Hg2+ [periplasm]. Hg2+ diffusion extracellular to periplasm, no gene assigned.
- Hypoxanthine [extracellular space] <=> Hypoxanthine [periplasm]. Hypoxanthine diffusion extracellular to periplasm, no gene assigned.
- proton [extracellular space] <=> proton [periplasm]. proton diffusion extracellular to periplasm, no gene assigned.
- L-isoleucine [extracellular space] <=> L-isoleucine [periplasm]. L-isoleucine diffusion extracellular to periplasm, no gene assigned.
- ATP [cytosol] + Water [cytosol] + L-isoleucine [periplasm] => ADP [cytosol] + proton [cytosol] + L-isoleucine [cytosol] + hydrogenphosphate [cytosol]. L-isoleucine transport via ABC system, periplasmatic, no gene assigned.
- D-lactate [extracellular space] <=> D-lactate [periplasm]. D-lactate diffusion extracellular to periplasm, no gene assigned.
- proton [periplasm] + D-lactate [periplasm] <=> proton [cytosol] + D-lactate [cytosol]. D-Lactate Transport via Proton Symport, periplasmatic, no gene assigned.
- L-lactate [extracellular space] <=> L-lactate [periplasm]. L-lactate diffusion extracellular to periplasm, no gene assigned.
- proton [periplasm] + L-lactate [periplasm] <=> proton [cytosol] + L-lactate [cytosol]. L-Lactate Reversible Transport via Proton Symport, periplasmatic, no gene assigned.
- L-leucine [extracellular space] <=> L-leucine [periplasm]. L-leucine diffusion extracellular to periplasm, no gene assigned.
- ATP [cytosol] + Water [cytosol] + L-leucine [periplasm] => ADP [cytosol] + proton [cytosol] + L-leucine [cytosol] + hydrogenphosphate [cytosol]. L-leucine transport via ABC system, periplasmatic, no gene assigned.
- Glycodeoxycholic Acid [extracellular space] <=> Glycodeoxycholic Acid [periplasm]. Glycodeoxycholic Acid diffusion extracellular to periplasm, no gene assigned.
- L-malate [extracellular space] <=> L-malate [periplasm]. (S)-malate(2-) diffusion extracellular to periplasm, no gene assigned.
- proton [periplasm] + L-malate [periplasm] <=> proton [cytosol] + L-malate [cytosol]. L-malate reversible transport via proton symport, periplasmatic, no gene assigned.
- methanol [extracellular space] <=> methanol [periplasm]. methanol diffusion extracellular to periplasm, no gene assigned.
- methanol [periplasm] <=> methanol [cytosol]. Methanol Diffusion, periplasmatic, no gene assigned.
- L-methionyl-L-alanine [extracellular space] <=> L-methionyl-L-alanine [periplasm]. L-methionyl-L-alanine diffusion extracellular to periplasm, no gene assigned.
- ATP [cytosol] + Water [cytosol] + L-methionyl-L-alanine [periplasm] => ADP [cytosol] + proton [cytosol] + L-methionyl-L-alanine [cytosol] + hydrogenphosphate [cytosol]. L-methionyl-L-alanine transport via ABC system, periplasmatic, no gene assigned.
- L-methionine-R-sulfoxide [extracellular space] <=> L-methionine-R-sulfoxide [periplasm]. L-methionine-R-sulfoxide diffusion extracellular to periplasm, no gene assigned.
- ATP [cytosol] + Water [cytosol] + L-methionine-R-sulfoxide [periplasm] => ADP [cytosol] + proton [cytosol] + L-methionine-R-sulfoxide [cytosol] + hydrogenphosphate [cytosol]. L-methionine R-oxide transport via ABC system, periplasmatic, no gene assigned.
- L-Methionine Sulfoxide [extracellular space] <=> L-Methionine Sulfoxide [periplasm]. L-Methionine Sulfoxide diffusion extracellular to periplasm, no gene assigned.
- ATP [cytosol] + Water [cytosol] + L-Methionine Sulfoxide [periplasm] => ADP [cytosol] + proton [cytosol] + L-Methionine Sulfoxide [cytosol] + hydrogenphosphate [cytosol]. L-methionine S-oxide transport via ABC system, periplasmatic, no gene assigned.
- D-Methionine [extracellular space] <=> D-Methionine [periplasm]. D-Methionine diffusion extracellular to periplasm, no gene assigned.
- ATP [cytosol] + Water [cytosol] + D-Methionine [periplasm] => ADP [cytosol] + proton [cytosol] + D-Methionine [cytosol] + hydrogenphosphate [cytosol]. D-methionine transport via ABC system, periplasmatic, no gene assigned.
- L-methionine [extracellular space] <=> L-methionine [periplasm]. L-methionine diffusion extracellular to periplasm, no gene assigned.
- ATP [cytosol] + Water [cytosol] + L-methionine [periplasm] => ADP [cytosol] + proton [cytosol] + L-methionine [cytosol] + hydrogenphosphate [cytosol]. L-methionine transport via ABC system, periplasmatic, no gene assigned.
- magnesium [extracellular space] <=> magnesium [periplasm]. magnesium diffusion extracellular to periplasm, no gene assigned.
- ATP [cytosol] + Water [cytosol] + magnesium [periplasm] => ADP [cytosol] + proton [cytosol] + magnesium [cytosol] + hydrogenphosphate [cytosol]. magnesium transport via ABC system, periplasmatic, no gene assigned.
- magnesium [cytosol] <=> magnesium [periplasm]. magnesium transport in/out via permease (no H+), periplasmatic, no gene assigned.
- Menaquinone 8 [cytosol] <=> Menaquinone 8 [periplasm]. Menaquinone Secretion/ Uptake (Menaquinone 8), periplasmatic, no gene assigned.
- Menaquinone 8 [extracellular space] <=> Menaquinone 8 [periplasm]. Menaquinone 8 diffusion extracellular to periplasm, no gene assigned.
- Mn2+ [extracellular space] <=> Mn2+ [periplasm]. Mn2+ diffusion extracellular to periplasm, no gene assigned.
- proton [periplasm] + Mn2+ [periplasm] => proton [cytosol] + Mn2+ [cytosol]. manganese transport in via proton symport, periplasmatic, no gene assigned.
- Sodium [extracellular space] <=> Sodium [periplasm]. Sodium diffusion extracellular to periplasm, no gene assigned.
- proton [periplasm] + Sodium [cytosol] <=> proton [cytosol] + Sodium [periplasm]. Sodium Proton Antiporter (H:Na Is 1:1), periplasmatic, no gene assigned.
- proton [cytosol] + Nicotinamide [cytosol] <=> proton [periplasm] + Nicotinamide [periplasm]. Nicotinamide transport by proton symport reversible, periplasmatic, no gene assigned.
- Nicotinamide [extracellular space] <=> Nicotinamide [periplasm]. Nicotinamide diffusion extracellular to periplasm, no gene assigned.
- Nitrosochloramphenicol [extracellular space] <=> Nitrosochloramphenicol [periplasm]. Nitrosochloramphenicol diffusion extracellular to periplasm, no gene assigned.
- Nitrosochloramphenicol [periplasm] <=> Nitrosochloramphenicol [cytosol]. Nitrosochloramphenicol transport, reversible, hypothetical reaction, periplasmatic, no gene assigned.
- Ammonium [periplasm] <=> Ammonium [cytosol]. Transport of Ammonium ion, periplasmatic, no gene assigned.
- Ammonium [extracellular space] <=> Ammonium [periplasm]. Ammonium diffusion extracellular to periplasm, no gene assigned.
- Nitrite [extracellular space] <=> Nitrite [periplasm]. Nitrite diffusion extracellular to periplasm, no gene assigned.
- Nitrate [extracellular space] <=> Nitrate [periplasm]. Nitrate diffusion extracellular to periplasm, no gene assigned.
- Nitrazepam, Benzalin, Neozepam [extracellular space] <=> Nitrazepam, Benzalin, Neozepam [periplasm]. Nitrazepam, Benzalin, Neozepam diffusion extracellular to periplasm, no gene assigned.
- Nitrazepam, Benzalin, Neozepam [periplasm] <=> Nitrazepam, Benzalin, Neozepam [cytosol]. Nitrazepam transport, reversible, hypothetical reaction, periplasmatic, no gene assigned.
- O2 [periplasm] => O2 [cytosol]. O2 transport in via diffusion, periplasmatic, no gene assigned.
- O2 [extracellular space] <=> O2 [periplasm]. O2 diffusion extracellular to periplasm, no gene assigned.
- oxalate(2-) [cytosol] => oxalate(2-) [periplasm]. Oxalate secretion by diffusion, periplasmatic, no gene assigned.
- oxalate(2-) [extracellular space] <=> oxalate(2-) [periplasm]. oxalate(2-) diffusion extracellular to periplasm, no gene assigned.
- Lead [extracellular space] <=> Lead [periplasm]. Lead diffusion extracellular to periplasm, no gene assigned.
- ATP [cytosol] + Water [cytosol] + Lead [cytosol] => ADP [cytosol] + proton [cytosol] + Lead [periplasm] + hydrogenphosphate [cytosol]. Lead (Pb+2) ABC transporter, periplasmatic, no gene assigned.
- p-Cresol [extracellular space] <=> p-Cresol [periplasm]. p-Cresol diffusion extracellular to periplasm, no gene assigned.
- proton [periplasm] + p-Cresol [periplasm] <=> proton [cytosol] + p-Cresol [cytosol]. p-cresol transport via proton symport, periplasmatic, no gene assigned.
- Protoheme [extracellular space] <=> Protoheme [periplasm]. Protoheme diffusion extracellular to periplasm, no gene assigned.
- ATP [cytosol] + Water [cytosol] + Protoheme [periplasm] => ADP [cytosol] + proton [cytosol] + Protoheme [cytosol] + hydrogenphosphate [cytosol]. Heme transport via ABC system, periplasmatic, no gene assigned.
- Pimelate [extracellular space] <=> Pimelate [periplasm]. Pimelate diffusion extracellular to periplasm, no gene assigned.
- Pimelate [periplasm] <=> Pimelate [cytosol]. pimelate transport via diffusion, reversible, periplasmatic, no gene assigned.
- ATP [cytosol] + Water [cytosol] + hydrogenphosphate [periplasm] => ADP [cytosol] + proton [cytosol] + 2 hydrogenphosphate [cytosol]. phosphate transport via ABC system, periplasmatic, no gene assigned.
- proton [periplasm] + hydrogenphosphate [periplasm] => proton [cytosol] + hydrogenphosphate [cytosol]. PIt6b irreversible, periplasmatic, no gene assigned.
- 3 Sodium [periplasm] + hydrogenphosphate [periplasm] => 3 Sodium [cytosol] + hydrogenphosphate [cytosol]. PIt7ir, periplasmatic, no gene assigned.
- hydrogenphosphate [extracellular space] <=> hydrogenphosphate [periplasm]. hydrogenphosphate diffusion extracellular to periplasm, no gene assigned.
- (R)-Pantothenate [extracellular space] <=> (R)-Pantothenate [periplasm]. (R)-Pantothenate diffusion extracellular to periplasm, no gene assigned.
- Sodium [periplasm] + (R)-Pantothenate [periplasm] => Sodium [cytosol] + (R)-Pantothenate [cytosol]. Pantothenate sodium symporter, periplasmatic, no gene assigned.
- proton [cytosol] + Propionate [cytosol] <=> proton [periplasm] + Propionate [periplasm]. Propionate transport via proton symport reversible, periplasmatic, no gene assigned.
- Propionate [extracellular space] <=> Propionate [periplasm]. propionate diffusion extracellular to periplasm, no gene assigned.
- proton [cytosol] + Diphosphate [cytosol] => proton [periplasm] + Diphosphate [periplasm]. Diphosphate export via proton symport, periplasmatic, no gene assigned.
- Diphosphate [extracellular space] <=> Diphosphate [periplasm]. Diphosphate diffusion extracellular to periplasm, no gene assigned.
- L-proline [extracellular space] <=> L-proline [periplasm]. L-proline diffusion extracellular to periplasm, no gene assigned.
- L-proline [periplasm] <=> L-proline [cytosol]. Transport of Proline via Pat4, periplasmatic, no gene assigned.
- proton [periplasm] + L-proline [periplasm] => proton [cytosol] + L-proline [cytosol]. L proline transport in via proton symport, periplasmatic, no gene assigned.
- Sodium [periplasm] + L-proline [periplasm] => Sodium [cytosol] + L-proline [cytosol]. Na+/Proline-L Symporter, periplasmatic, no gene assigned.
- Pyruvate [extracellular space] <=> Pyruvate [periplasm]. pyruvate diffusion extracellular to periplasm, no gene assigned.
- proton [periplasm] + Pyruvate [periplasm] <=> proton [cytosol] + Pyruvate [cytosol]. Transport of Pyruvate Reversible via Proton Symport, periplasmatic, no gene assigned.
- Riboflavin [extracellular space] <=> Riboflavin [periplasm]. Riboflavin diffusion extracellular to periplasm, no gene assigned.
- proton [periplasm] + Riboflavin [periplasm] <=> proton [cytosol] + Riboflavin [cytosol]. riboflavin transport in via proton symport reversible, periplasmatic, no gene assigned.
- L-serine [extracellular space] <=> L-serine [periplasm]. L-serine diffusion extracellular to periplasm, no gene assigned.
- proton [periplasm] + L-serine [periplasm] => proton [cytosol] + L-serine [cytosol]. Major Facilitator (Mfs) Tcdb:2.A.18.8.1, periplasmatic, no gene assigned.
- L-serine [periplasm] <=> L-serine [cytosol]. Major Facilitator (Mfs) Tcdb:2.A.1.44.1, periplasmatic, no gene assigned.
- sulfate [extracellular space] <=> sulfate [periplasm]. sulfate diffusion extracellular to periplasm, no gene assigned.
- proton [periplasm] + sulfate [periplasm] <=> proton [cytosol] + sulfate [cytosol]. sulfate transport in via proton symport, periplasmatic, no gene assigned.
- Spermidine [extracellular space] <=> Spermidine [periplasm]. Spermidine diffusion extracellular to periplasm, no gene assigned.
- ATP [cytosol] + Water [cytosol] + Spermidine [periplasm] => ADP [cytosol] + proton [cytosol] + hydrogenphosphate [cytosol] + Spermidine [cytosol]. spermidine transport via ABC system, periplasmatic (EC 3.6.3.31), no gene assigned.
- Succinate [extracellular space] <=> Succinate [periplasm]. Succinate diffusion extracellular to periplasm, no gene assigned.
- 3 proton [periplasm] + Succinate [periplasm] => 3 proton [cytosol] + Succinate [cytosol]. Succintate transport via proton symport (3 H), periplasmatic, no gene assigned.
- proton [periplasm] + Succinate [periplasm] <=> proton [cytosol] + Succinate [cytosol]. succinate transport via proton symport, periplasmatic, no gene assigned.
- Taurine [extracellular space] <=> Taurine [periplasm]. Taurine diffusion extracellular to periplasm, no gene assigned.
- taurocholate [extracellular space] <=> taurocholate [periplasm]. Taurocholate diffusion extracellular to periplasm, no gene assigned.
- taurochenodeoxycholate [extracellular space] <=> taurochenodeoxycholate [periplasm]. taurochenodeoxycholate diffusion extracellular to periplasm, no gene assigned.
- Taurodeoxycholic acid [extracellular space] <=> Taurodeoxycholic acid [periplasm]. Taurodeoxycholic acid diffusion extracellular to periplasm, no gene assigned.
- Thiamin [extracellular space] <=> Thiamin [periplasm]. Thiamin diffusion extracellular to periplasm, no gene assigned.
- ATP [cytosol] + Water [cytosol] + Thiamin [periplasm] => ADP [cytosol] + proton [cytosol] + hydrogenphosphate [cytosol] + Thiamin [cytosol]. thiamine transport via ABC system, periplasmatic, no gene assigned.
- Trimethylamine N-oxide [extracellular space] <=> Trimethylamine N-oxide [periplasm]. Trimethylamine N-oxide diffusion extracellular to periplasm, no gene assigned.
- trimethylamine [extracellular space] <=> trimethylamine [periplasm]. trimethylamine diffusion extracellular to periplasm, no gene assigned.
- L-tryptophan [extracellular space] <=> L-tryptophan [periplasm]. L-tryptophan diffusion extracellular to periplasm, no gene assigned.
- tetradecanoate (n-C14:0) [extracellular space] <=> tetradecanoate (n-C14:0) [periplasm]. tetradecanoate (n-C14:0) diffusion extracellular to periplasm, no gene assigned.
- proton [periplasm] + tetradecanoate (n-C14:0) [periplasm] => proton [cytosol] + tetradecanoate (n-C14:0) [cytosol]. Tetradecanoate transport via proton symport, periplasmatic, no gene assigned.
- L-valine [extracellular space] <=> L-valine [periplasm]. L-valine diffusion extracellular to periplasm, no gene assigned.
- ATP [cytosol] + Water [cytosol] + L-valine [periplasm] => ADP [cytosol] + proton [cytosol] + hydrogenphosphate [cytosol] + L-valine [cytosol]. L-valine transport via ABC system, periplasmatic, no gene assigned.

Subsystem: Transport, periplasmatic